One subsystem of GEM_ADVE_OB3b_pMMO_UT (junwony/OB3b_GEM), a genome-scale metabolic model of an organism or community that the file does not name: 10 reactions and 6 genes.
The model file names no subsystems; reactions are grouped by the subsystem or pathway that their identifiers have in BiGG, VMH, KEGG or MetaCyc, so a group may be only a fragment of its pathway.

- H2O + NAD + D-Erythrose4-phosphate => NADH + 2 H+ + 4-Phosphoerythronate in the cytosol. D-erythrose 4-phosphate:NAD+ oxidoreductase (EC 1.2.1.72), encoded by ADVE02_v2_12639. Rhea 12059, 12057; KEGG R01825; MetaNetX MNXR97842.
- NAD + 4-Phosphoerythronate <=> NADH + H+ + 2-Oxo-3-hydroxy-4-phosphobutanoate in the cytosol. 4-phospho-D-erythronate:NAD+ 2-oxidoreductase (EC 1.1.1.290), no gene assigned. Rhea 18832, 18830; KEGG R04210; MetaNetX MNXR102495.
- 2-Oxoglutarate + 4-(Phosphonooxy)-threonine <=> L-Glutamate + 2-Oxo-3-hydroxy-4-phosphobutanoate in the cytosol. O-Phospho-4-hydroxy-L-threonine:2-oxoglutarate aminotransferase (EC 2.6.1.52), encoded by ADVE02_v2_12859. Rhea 16576; KEGG R05085; MetaNetX MNXR102169.
- H2O + O2 + Pyridoxamine phosphate => NH3 + Pyridoxal phosphate + H2O2 in the cytosol. Pyridoxamine-5'-phosphate:oxygen oxidoreductase (deaminating) (EC 1.4.3.5), encoded by ADVE02_v2_12420. Rhea 15818, 15820; KEGG R00277; MetaNetX MNXR103355.
- NAD + 4-(Phosphonooxy)-threonine <=> NADH + H+ + 2-Amino-3-oxo-4-phosphonooxybutyrate in the cytosol. NAD-dependent threonine 4-phosphate dehydrogenase (EC 1.1.1.262), encoded by ADVE02_v2_12758. Rhea 14456; KEGG R05681; MetaNetX MNXR109761.
- H+ + 2-Amino-3-oxo-4-phosphonooxybutyrate => CO2 + 3-Amino-2-oxopropyl phosphate in the cytosol. 3-amino-2-oxopropyl phophate synthatse, no gene assigned. Rhea 25142; KEGG R07406; MetaNetX MNXR111054.
- 1-deoxy-D-xylulose5-phosphate + 3-Amino-2-oxopropyl phosphate => 2 H2O + Phosphate + H+ + Pyridoxine phosphate in the cytosol. pyridoxine 5'-phosphate synthase (EC 2.6.99.2), encoded by ADVE02_v2_12311. Rhea 15266, 15268; KEGG R05838; MetaNetX MNXR109875.
- O2 + Pyridoxine phosphate => Pyridoxal phosphate + H2O2 in the cytosol. Pyridoxine 5-phosphate:oxygen oxidoreductase (deaminating) (EC 1.4.3.5), encoded by ADVE02_v2_12420. Rhea 15152, 15150; KEGG R00278; MetaNetX MNXR102438.
- H2O + 4-(Phosphonooxy)-threonine => Phosphate + 4-Hydroxy-L-threonine in the cytosol. O-Phospho-4-hydroxy-L-threonine phospho-lyase (adding water) (EC 4.2.3.1), encoded by ADVE02_v2_13032. Rhea 30662; KEGG R05086; MetaNetX MNXR95024.
- Pyridoxal + ATP => H+ + Pyridoxal phosphate + ADP in the cytosol. ATP:pyridoxal 5'-phosphotransferase (EC 2.7.1.35), no gene assigned. Rhea 10227, 10225; KEGG R00174; MetaNetX MNXR103361.

Subsystem: Vitamin B6 metabolism